One subsystem of GintestinalisAssemblageAWB (maureencarey/paradigm), a genome-scale metabolic model of an organism or community that the file does not name: 5 reactions and 4 genes.
The model file names no subsystems; reactions are grouped by the subsystem or pathway that their identifiers have in BiGG, VMH, KEGG or MetaCyc, so a group may be only a fragment of its pathway.

1. Thioredoxin reductase (NADPH), EC 1.6.4.5, 1.8.1.9
   H+ + NADPH + Oxidized thioredoxin -> NADP+ + Reduced thioredoxin  (cytosol)
   Genes: GL50803_9827-t26_1-p1
   KEGG R02016; MetaNetX MNXR104766

2. Calcium transport via ABC system, EC 3.6.3.8
   ATP [cytosol] + Calcium [extracellular space] + H2O [cytosol] -> ADP [cytosol] + Calcium [cytosol] + H+ [cytosol] + Phosphate [cytosol]
   Genes: GL50803_32658-t26_1-p1
   Rhea 18108, 18107; MetaNetX MNXR96434

3. ATP synthase (four protons for one ATP), EC 3.6.3.14
   ADP [cytosol] + 4 H+ [extracellular space] + Phosphate [cytosol] -> ATP [cytosol] + H2O [cytosol] + 3 H+ [cytosol]
   Genes: (GL50803_12216-t26_1-p1 and GL50803_7532-t26_1-p1) or GL50803_12216-t26_1-p1
   MetaNetX MNXR96136

4. Succinate dehydrogenase (irreversible)
   Ubiquinone-8 + Succinate -> Fumarate + Ubiquinol-8  (cytosol)
   Rhea 29187, 29190; MetaNetX MNXR99641

5. Cytochrome oxidase bo3 (ubiquinol-8: 2.5 protons)
   2.5 H+ [cytosol] + 0.5 O2 [cytosol] + Ubiquinol-8 [cytosol] -> H2O [cytosol] + 2.5 H+ [extracellular space] + Ubiquinone-8 [cytosol]
   MetaNetX MNXR97035

Subsystem: Oxidative Phosphorylation